Palmitate Biosynthesis 2 (SMP0554855)

Organism: [Bacteroides] pectinophilus ATCC 43243
Category: Metabolite Pathway / Metabolic
Propagated by homology from SMP0002058

Summary:
Palmitate is synthesized by stepwise condensation of C2 units to a growing acyl chain. Each elongation cycle results in the addition of two carbons to the acyl chain, and consists of four separate reactions. The pathway starts with acetyl-CoA interacting with hydrogen carbonate through an ATP driven acetyl-CoA carboxylase resulting in a phosphate, an ADP , a hydrogen ion and a malonyl-CoA. The latter compound interacts with a holo-[acp] through a malonyl-CoA-ACP transacylase resulting in a CoA and a malonyl-[acp]. This compound interacts with hydrogen ion, acetyl-CoA through a KASIII resulting in a CoA, carbon dioxide and an acetoacetyl-[acp]. The latter compound interacts with a hydrogen ion through a NADPH driven 3-oxoacyl-[acyl-carrier-protein] reductase resulting in an NADP and a (R) 3-Hydroxybutanoyl-[acp](1). This compound is then dehydrated by a 3-hydroxyacyl-[acyl-carrier-protein] dehydratase resulting in the release of water and a crotonyl-[acp](2). The crotonyl-[acp] interacts with a hydrogen ion through a NADH enoyl-[acyl-carrier-protein] reductase(NAD) resulting in NAD and a butyryl-[acp](3). The butyryl-[acp] interacts with a hydrogen ion, a malonyl-[acp] through a KASI resulting in a holo-[acp],carbon dioxide and a 3-oxo-hexanoyl-[acp](4). The 3-oxo-hexanoyl-[acp] interacts with a hydrogen ion through a NADPH driven 3-oxoacyl-[acyl-carrier-protein] reductase resulting in an NADP and a (R) 3-Hydroxyhexanoyl-[acp](1). This compound is then dehydrated by a 3-hydroxyacyl-[acyl-carrier-protein] dehydratase resulting in the release of water and a trans hex-2-enoyl-[acp](2). The trans hex-2-enoyl-[acp] interacts with a hydrogen ion through a NADH enoyl-[acyl-carrier-protein] reductase(NAD) resulting in NAD and a hexanoyl-[acp](3). The hexanoyl-[acp] interacts with a hydrogen ion, a malonyl-[acp] through a KASI resulting in a holo-[acp],carbon dioxide and a 3-oxo-octanoyl-[acp](4). The 3-oxo-octanoyl-[acp] interacts with a hydrogen ion through a NADPH driven 3-oxoacyl-[acyl-carrier-protein] reductase resulting in an NADP and a (R) 3-Hydroxyoctanoyl-[acp](1). This compound is then dehydrated by a 3-hydroxyacyl-[acyl-carrier-protein] dehydratase resulting in the release of water and a trans oct-2-enoyl-[acp](2). The trans oct-2-enoyl-[acp] interacts with a hydrogen ion through a NADH enoyl-[acyl-carrier-protein] reductase(NAD) resulting in NAD and a octanoyl-[acp](3). The octanoyl-[acp] interacts with a hydrogen ion, a malonyl-[acp] through a KASI resulting in a holo-[acp],carbon dioxide and a 3-oxo-decanoyl-[acp](4). The 3-oxo-decanoyl-[acp] interacts with a hydrogen ion through a NADPH driven 3-oxoacyl-[acyl-carrier-protein] reductase resulting in an NADP and a (R) 3-Hydroxydecanoyl-[acp](1). This compound is then dehydrated by a 3-hydroxyacyl-[acyl-carrier-protein] dehydratase resulting in the release of water and a trans-delta2-decenoyl-[acp](2). The a trans-delta2-decenoyl-[acp] interacts with a hydrogen ion through a NADH enoyl-[acyl-carrier-protein] reductase(NAD) resulting in NAD and a decanoyl-[acp](3). The decanoyl-[acp] interacts with a malonyl-[acp] through a KASI resulting in a holo-[acp],carbon dioxide and a 3-oxo-dodecanoyl-[acp](4). The 3-oxo-dodecanoyl-[acp ]interacts with a hydrogen ion through a NADPH driven 3-oxoacyl-[acyl-carrier-protein] reductase resulting in an NADP and a (R) 3-Hydroxydodecanoyl-[acp](1). This compound is then dehydrated by a 3-hydroxyacyl-[acyl-carrier-protein] dehydratase resulting in the release of water and a trans dodec-2-enoyl-[acp](2). The trans dodec-2-enoyl-[acp] interacts with a hydrogen ion through a NADH enoyl-[acyl-carrier-protein] reductase(NAD) resulting in NAD and a dodecanoyl-[acp](3). This compound can either react with water spontaneously resulting in a hydrogen ion, a holo-[acp] and a dodecanoic acid or it interacts with a hydrogen ion, a malonyl-[acp] through a KASI resulting in a holo-[acp],carbon dioxide and a 3-oxo-myristoyl-[acp](4). The 3-oxo-myristoyl-[acp] interacts with a hydrogen ion through a NADPH driven 3-oxoacyl-[acyl-carrier-protein] reductase resulting in an NADP and a (3R) 3-Hydroxymyristoyl-[acp](1). This compound is then dehydrated by a 3-hydroxyacyl-[acyl-carrier-protein] dehydratase resulting in the release of water and a trans tetradec-2-enoyl-[acp](2). This compound interacts with a hydrogen ion, through a NADH-driven KASI resulting in a NAD and a myristoyl-[acp]. Myristoyl-[acp] with a hydrogen ion, a malonyl-[acp] through a KASI resulting in a holo-[acp],carbon dioxide and a 3-oxo-palmitoyl-[acp](4). The 3-oxo-palmitoyl-[acp] interacts with a hydrogen ion through a NADPH driven 3-oxoacyl-[acyl-carrier-protein] reductase resulting in an NADP and a (3R) 3-Hydroxypalmitoyl-[acp](1). This compound is then dehydrated by a 3-hydroxyacyl-[acyl-carrier-protein] dehydratase resulting in the release of water and a trans hexadecenoyl-[acp](2). The trans hexadecenoyl-[acp] interacts with a hydrogen ion through a NADH enoyl-[acyl-carrier-protein] reductase(NAD) resulting in NAD and a palmitoyl-[acp](3). Palmitoyl then reacts with water spontaneously resulting in a hydrogen ion, a holo-[acp] and palmitic acid. No integral membrane protein required for long chain fatty acid uptake has been identified in E. coli. The transport of long chain fatty acids across the cytoplasmic membrane is dependent on fatty acyl-CoA synthetase. An energised membrane is necessary for fatty acid transport and it has been suggested that uncharged fatty acids flip across the inner membrane by diffusion.